Citrate cycle (TCA cycle) in Methylobacterium radiotolerans JCM 2831
Subsystem of KBase model GCF_000019725.1, a genome-scale metabolic model of Methylobacterium radiotolerans JCM 2831. It holds 11 reactions and 11 genes.
The model file names no subsystems; reactions are grouped by the subsystem or pathway that their identifiers have in BiGG, VMH, KEGG or MetaCyc, so a group may be only a fragment of its pathway.

- NAD + L-Malate <-> NADH + Oxaloacetate + H+ in the cytosol. (S)-malate:NAD+ oxidoreductase (EC 1.1.1.299, 1.1.1.37), encoded by mdh.
- H2O + Acetyl-CoA + Oxaloacetate -> CoA + H+ + Citrate in the cytosol. acetyl-CoA:oxaloacetate C-acetyltransferase (thioester-hydrolysing) (EC 2.3.3.1, 2.3.3.16, 2.3.3.3), encoded by gltA.
- Citrate <-> H2O + cis-Aconitate in the cytosol. citrate hydro-lyase (cis-aconitate-forming) (EC 4.2.1.3, 4.2.1.4), encoded by acnA.
- Isocitrate <-> H2O + cis-Aconitate in the cytosol. isocitrate hydro-lyase (cis-aconitate-forming) (EC 4.2.1.3), encoded by acnA.
- ATP + CoA + Succinate <-> ADP + Phosphate + Succinyl-CoA in the cytosol. Succinate:CoA ligase (ADP-forming) (EC 6.2.1.5), encoded by MRAD2831_RS50170 and sucD and sucC and sucD.
- Succinyl-CoA + Dihydrolipoamide <-> CoA + S-Succinyldihydrolipoamide in the cytosol. succinyl-CoA:enzyme N6-(dihydrolipoyl)lysine S-succinyltransferase (EC 2.3.1.61), encoded by odhB.
- Lipoamide + 3-Carboxy-1-hydroxypropyl-ThPP <-> TPP + S-Succinyldihydrolipoamide in the cytosol. 3-Carboxy-1-hydroxypropyl-ThPP:lipoamde (EC 1.2.4.2), encoded by MRAD2831_RS36580.
- 2-Oxoglutarate + TPP + H+ -> CO2 + 3-Carboxy-1-hydroxypropyl-ThPP in the cytosol. 2-Oxoglutarate:Thiamin diphosphate 2-oxidoreductase(decarboxylating (EC 1.2.4.2), encoded by MRAD2831_RS36580.
- L-Malate <-> H2O + Fumarate in the cytosol. (S)-malate hydro-lyase (fumarate-forming) (EC 4.2.1.2), encoded by MRAD2831_RS61530 or (fumC and fumC).
- NADP + Isocitrate <-> NADPH + H+ + Oxalosuccinate in the cytosol. Isocitrate:NADP+ oxidoreductase (decarboxylating) (EC 1.1.1.42), encoded by MRAD2831_RS60440.
- H+ + Oxalosuccinate -> CO2 + 2-Oxoglutarate in the cytosol. oxalosuccinate carboxy-lyase (2-oxoglutarate-forming) (EC 1.1.1.42, 4.1.1.-), encoded by MRAD2831_RS60440.

Genes: MRAD2831_RS60440, MRAD2831_RS36580, odhB, mdh, MRAD2831_RS50170, sucD, sucC, MRAD2831_RS61530, fumC, acnA, gltA